Citrate cycle (TCA cycle) in an organism or community that the file does not name
Subsystem of HOT1A3_2OrMore_gapfill_model_SEED_model (wosnat/HOT1A3-model), a genome-scale metabolic model of an organism or community that the file does not name. It holds 14 reactions and 16 genes.
The model file names no subsystems; reactions are grouped by the subsystem or pathway that their identifiers have in BiGG, VMH, KEGG or MetaCyc, so a group may be only a fragment of its pathway.

reaction | equation | compartment | EC | gene rule | PMID
rxn00248_c0: (S)-malate:NAD+ oxidoreductase | NAD + L-Malate <=> NADH + Oxaloacetate + H+ | cytosol_0 | 1.1.1.299, 1.1.1.37 | ACZ81_RS16730 | -
rxn00256_c0: acetyl CoA oxaloacetate C acetyltransferase thioester hydrolysing | H2O + Acetyl-CoA + Oxaloacetate => CoA + H+ + Citrate | cytosol_0 | 2.3.3.1, 2.3.3.16, 2.3.3.3 | ACZ81_RS09770 or ACZ81_RS15295 | -
rxn00974_c0: citrate hydro lyase cis aconitate forming | Citrate <=> H2O + cis-Aconitate | cytosol_0 | 4.2.1.3, 4.2.1.4 | ACZ81_RS03455 or ACZ81_RS01640 or ACZ81_RS03425 | -
rxn01388_c0: isocitrate hydro lyase cis aconitate forming | Isocitrate <=> H2O + cis-Aconitate | cytosol_0 | 4.2.1.3 | ACZ81_RS03425 or ACZ81_RS01640 or ACZ81_RS03455 | -
rxn15280_c0: isocitrate hydro lyase cis aconitate forming | D-threo-Isocitric acid <=> H2O + cis-Aconitate | cytosol_0 | 4.2.1.3 | ACZ81_RS03425 or ACZ81_RS03455 or ACZ81_RS01640 | -
rxn00285_c0: Succinate:CoA ligase (ADP-forming) | ATP + CoA + Succinate <=> ADP + Phosphate + Succinyl-CoA | cytosol_0 | 6.2.1.5 | ACZ81_RS09810 or ACZ81_RS09805 | -
rxn01872_c0: succinyl-CoA:enzyme N6-(dihydrolipoyl)lysine S-succinyltransferase | Succinyl-CoA + Dihydrolipoamide <=> CoA + S-Succinyldihydrolipoamide | cytosol_0 | 2.3.1.61 | ACZ81_RS09800 | -
rxn02376_c0: 3-Carboxy-1-hydroxypropyl-ThPP:lipoamde | Lipoamide + 3-Carboxy-1-hydroxypropyl-ThPP <=> TPP + S-Succinyldihydrolipoamide | cytosol_0 | 1.2.4.2 | ACZ81_RS09795 | -
rxn00441_c0: 2-Oxoglutarate:Thiamin diphosphate 2-oxidoreductase(decarboxylating | 2-Oxoglutarate + TPP + H+ => CO2 + 3-Carboxy-1-hydroxypropyl-ThPP | cytosol_0 | 1.2.4.2 | ACZ81_RS09795 | -
rxn00505_c0: Isocitrate:NAD+ oxidoreductase (decarboxylating) | NAD + Isocitrate => NADH + CO2 + 2-Oxoglutarate | cytosol_0 | 1.1.1.286, 1.1.1.41 | ACZ81_RS04740 | -
rxn00799_c0: S malate hydro lyase fumarate forming | L-Malate <=> H2O + Fumarate | cytosol_0 | 4.2.1.2 | ACZ81_RS15485 or ACZ81_RS10130 | -
rxn06109_c0: Succinate:ubiquinone oxidoreductase | Succinate + Q <=> Fumarate + QH2 | cytosol_0 | 1.3.5.1 | ACZ81_RS09785 or ACZ81_RS09790 | -
rxn01387_c0: Isocitrate:NADP+ oxidoreductase (decarboxylating) | NADP + Isocitrate <=> NADPH + H+ + Oxalosuccinate | cytosol_0 | 1.1.1.42 | ACZ81_RS09200 | -
rxn00199_c0: oxalosuccinate carboxy lyase 2 oxoglutarate forming | H+ + Oxalosuccinate => CO2 + 2-Oxoglutarate | cytosol_0 | 1.1.1.42, 4.1.1.- | ACZ81_RS09200 | -